Cardiolipin Biosynthesis CL(15:0/i-15:0/i-20:0/i-24:0) (SMP0301112)

Organism: Mus musculus
Category: Metabolite Pathway / Metabolic

Summary
Cardiolipin (CL) is an important component of the inner mitochondrial membrane where it constitutes about 20% of the total lipid composition. It is essential for the optimal function of numerous enzymes that are involved in mitochondrial energy metabolism (Wikipedia). Cardiolipin biosynthesis occurs mainly in the mitochondria, but there also exists an alternative synthesis route for CDP-diacylglycerol that takes place in the endoplasmic reticulum. This second route may supplement this pathway. All membrane-localized enzymes are coloured dark green in the image. First, dihydroxyacetone phosphate (or glycerone phosphate) from glycolysis is used by the cytosolic enzyme glycerol-3-phosphate dehydrogenase [NAD(+)] to synthesize sn-glycerol 3-phosphate. Second, the mitochondrial outer membrane enzyme glycerol-3-phosphate acyltransferase esterifies an acyl-group to the sn-1 position of sn-glycerol 3-phosphate to form 1-acyl-sn-glycerol 3-phosphate (lysophosphatidic acid or LPA). Third, the enzyme 1-acyl-sn-glycerol-3-phosphate acyltransferase converts LPA into phosphatidic acid (PA or 1,2-diacyl-sn-glycerol 3-phosphate) by esterifying an acyl-group to the sn-2 position of the glycerol backbone. PA is then transferred to the inner mitochondrial membrane to continue cardiolipin synthesis. Fourth, magnesium-dependent phosphatidate cytidylyltransferase catalyzes the conversion of PA into CDP-diacylglycerol. Fifth, CDP-diacylglycerol--glycerol-3-phosphate 3-phosphatidyltransferase synthesizes phosphatidylglycerophosphate (PGP). Sixth, phosphatidylglycerophosphatase and protein-tyrosine phosphatase dephosphorylates PGP to form phosphatidylglycerol (PG). Last, cardiolipin synthase catalyzes the synthesis of cardiolipin by transferring a phosphatidyl group from a second CDP-diacylglycerol to PG. It requires a divalent metal cation cofactor.

References
PMID 3027100, PMID 3755721, PMID 3015943, PMID 1721057, PMID 16682971, PMID 16141072